De Novo Triacylglycerol Biosynthesis TG(i-21:0/a-13:0/i-15:0) (SMP0107688, PW108729)

Organism: Rattus norvegicus
Category: Metabolic

Summary
A triglyceride (TG, triacylglycerol, TAG, or triacylglyceride) is an ester derived from glycerol and three fatty acids. Triglycerides are the main constituents of body fat in humans and other animals, as well as vegetable fat. They are also present in the blood to enable the bidirectional transference of adipose fat and blood glucose from the liver, and are a major component of human skin oils (Wikipedia). De novo biosynthesis of triglycerides is also known as the phosphatidic acid pathway, and it is mainly associated with the liver and adipose tissue. All membrane-localized enzymes are coloured dark green in the image. First, dihydroxyacetone phosphate (or glycerone phosphate) from glycolysis is used by the cytosolic enzyme glycerol-3-phosphate dehydrogenase [NAD(+)] to synthesize sn-glycerol 3-phosphate. Second, the mitochondrial outer membrane enzyme glycerol-3-phosphate acyltransferase esterifies an acyl-group to the sn-1 position of sn-glycerol 3-phosphate to form 1-acyl-sn-glycerol 3-phosphate (lysophosphatidic acid or LPA). The next three steps are localized to the endoplasmic reticulum membrane. The enzyme 1-acyl-sn-glycerol-3-phosphate acyltransferase converts LPA into phosphatidic acid (1,2-diacyl-sn-glycerol 3-phosphate) by esterifying an acyl-group to the sn-2 position of the glycerol backbone. Next, magnesium-dependent phosphatidate phosphatase catalyzes the conversion of phosphatidic acid into diacylglycerol. Last, the enzyme diacylglycerol O-acyltransferase synthesizes triacylglycerol from diacylglycerol and a fatty acyl-CoA.

Proteins
Glycerol-3-phosphate dehydrogenase [NAD(+)] (Gpd1l, D3ZAP9); Glycerol-3-phosphate acyltransferase 2, mitochondrial (Gpat2, D3ZI76); 1-acylglycerol-3-phosphate O-acyltransferase 1; Lipin 2; Diacylglycerol O-acyltransferase 1 (Dgat1, Q9ERM3)

Metabolites
Anteisotridecanoyl-CoA; Coenzyme A; DG(i-21:0/a-13:0/0:0); Dihydroxyacetone phosphate; Glycerol 3-phosphate; Hydrogen Ion; Isoheneicosanoyl-CoA; Isopentadecanoyl-CoA; LPA(i-21:0/0:0); NAD; NADH; PA(i-21:0/a-13:0); Phosphate; TG(i-21:0/a-13:0/i-15:0); Water

Reactions and transport
1. NADH + Dihydroxyacetone phosphate + Hydrogen Ion => NAD + Glycerol 3-phosphate; enzyme: Glycerol-3-phosphate dehydrogenase [NAD(+)], cytoplasmic (Gpd1l)
2. Isoheneicosanoyl-CoA + Glycerol 3-phosphate => Coenzyme A + LPA(i-21:0/0:0); enzyme: Glycerol-3-phosphate acyltransferase 2, mitochondrial (Gpat2)
3. Transport: LPA(i-21:0/0:0) [Mitochondrial Outer Membrane] => LPA(i-21:0/0:0) [Endoplasmic Reticulum Membrane]
4. Anteisotridecanoyl-CoA + LPA(i-21:0/0:0) => Coenzyme A + PA(i-21:0/a-13:0); enzyme: 1-acylglycerol-3-phosphate O-acyltransferase 1
5. Water + PA(i-21:0/a-13:0) => DG(i-21:0/a-13:0/0:0) + Phosphate; enzyme: Lipin 2
6. DG(i-21:0/a-13:0/0:0) + Isopentadecanoyl-CoA => Coenzyme A + TG(i-21:0/a-13:0/i-15:0); enzyme: Diacylglycerol O-acyltransferase (Dgat1)

Linked pathways
Glycolysis via Dihydroxyacetone phosphate